AGORA2 Lactobacillus plantarum subsp plantarum P 8: Fatty acid synthesis
Organism: Lactobacillus plantarum subsp plantarum P 8
91 reactions and 6 genes.
Reactions are grouped by the subsystem they have in other AGORA2 strains.

reaction | equation | compartment | EC | gene rule | PMID
2-methylpropionyl-ACPmalonyl-[acyl-carrier-protein] C-acyltransferase (decarboxylating) | 2-methylpropionyl-ACP,isobutyryl-ACP + H+ + Malonyl-[acyl-carrier protein] => 4-methyl-3-oxo-pentanoyl-ACP + acyl carrier protein + CO2 | cytoplasm | 2.3.1.41 | (LBP_RS06240 or LBP_RS02305) and LBP_RS06260 | -
4-methyl-3-oxo-pentanoyl-ACPNADP+ oxidoreductase | 4-methyl-3-oxo-pentanoyl-ACP + H+ + NADPH <=> 4-methyl-3-hydroxy-pentanoyl-ACP + NADP+ | cytoplasm | 1.1.1.100 | LBP_RS06255 or LBP_RS11055 | -
3-methylbutanoyl-ACPmalonyl-[acyl-carrier-protein] C-acyltransferase (decarboxylating) | 3-methylbutanoyl-ACP,isovaleryl-ACP + H+ + Malonyl-[acyl-carrier protein] => 5-methyl-3-oxo-hexanoyl-ACP + acyl carrier protein + CO2 | cytoplasm | 2.3.1.41 | LBP_RS06260 and (LBP_RS02305 or LBP_RS06240) | -
5-methyl-3-oxo-hexanoyl-ACPNADP+ oxidoreductase | 5-methyl-3-oxo-hexanoyl-ACP + H+ + NADPH <=> 5-methyl-3-hydroxy-hexanoyl-ACP + NADP+ | cytoplasm | 1.1.1.100 | LBP_RS06255 or LBP_RS11055 | -
5-methyl-3-hydroxy-hexanoyl-ACP hydro-lyase | 5-methyl-3-hydroxy-hexanoyl-ACP => 5-methyl-trans-hex-2-enoyl-ACP + H2O | cytoplasm | 4.2.1.59 | - | -
5-methyl-trans-hex-2-enoyl-ACPNAD+ oxidoreductase (A-specific) | 5-methyl-trans-hex-2-enoyl-ACP + H+ + NADH => 5-methyl-hexanoyl-ACP + NAD+ | cytoplasm | 1.3.1.9 | LBP_RS06290 | -
5-methyl-hexanoyl-ACPmalonyl-[acyl-carrier-protein] C-acyltransferase (decarboxylating) | 5-methyl-hexanoyl-ACP + H+ + Malonyl-[acyl-carrier protein] => 7-methyl-3-oxo-octanoyl-ACP + acyl carrier protein + CO2 | cytoplasm | 2.3.1.41 | LBP_RS06260 and (LBP_RS02305 or LBP_RS06240) | -
7-methyl-3-oxo-octanoyl-ACPNADP+ oxidoreductase | 7-methyl-3-oxo-octanoyl-ACP + H+ + NADPH <=> 7-methyl-3-hydroxy-octanoyl-ACP + NADP+ | cytoplasm | 1.1.1.100 | LBP_RS11055 or LBP_RS06255 | -
7-methyl-3-hydroxy-octanoyl-ACP hydro-lyase | 7-methyl-3-hydroxy-octanoyl-ACP => 7-methyl-trans-oct-2-enoyl-ACP + H2O | cytoplasm | 4.2.1.59 | - | -
7-methyl-trans-oct-2-enoyl-ACPNAD+ oxidoreductase (A-specific) | 7-methyl-trans-oct-2-enoyl-ACP + H+ + NADH => 7-methyl-octanoyl-ACP + NAD+ | cytoplasm | 1.3.1.9 | LBP_RS06290 | -
7-methyl-octanoyl-ACPmalonyl-[acyl-carrier-protein] C-acyltransferase (decarboxylating) | 7-methyl-octanoyl-ACP + H+ + Malonyl-[acyl-carrier protein] => 9-methyl-3-oxo-decanoyl-ACP + acyl carrier protein + CO2 | cytoplasm | 2.3.1.41 | LBP_RS06260 and (LBP_RS06240 or LBP_RS02305) | -
9-methyl-3-oxo-decanoyl-ACPNADP+ oxidoreductase | 9-methyl-3-oxo-decanoyl-ACP + H+ + NADPH <=> 9-methyl-3-hydroxy-decanoyl-ACP + NADP+ | cytoplasm | 1.1.1.100 | LBP_RS11055 or LBP_RS06255 | -
9-methyl-3-hydroxy-decanoyl-ACP hydro-lyase | 9-methyl-3-hydroxy-decanoyl-ACP => 9-methyl-trans-dec-2-enoyl-ACP + H2O | cytoplasm | 4.2.1.59 | - | -
9-methyl-trans-dec-2-enoyl-ACPNAD+ oxidoreductase (A-specific) | 9-methyl-trans-dec-2-enoyl-ACP + H+ + NADH => 9-methyl-decanoyl-ACP + NAD+ | cytoplasm | 1.3.1.9 | LBP_RS06290 | -
9-methyl-decanoyl-ACPmalonyl-[acyl-carrier-protein] C-acyltransferase (decarboxylating) | 9-methyl-decanoyl-ACP + H+ + Malonyl-[acyl-carrier protein] => 11-methyl-3-oxo-dodecanoyl-ACP + acyl carrier protein + CO2 | cytoplasm | 2.3.1.41 | LBP_RS06260 and (LBP_RS06240 or LBP_RS02305) | -
11-methyl-3-oxo-dodecanoyl-ACPNADP+ oxidoreductase | 11-methyl-3-oxo-dodecanoyl-ACP + H+ + NADPH <=> 11-methyl-3-hydroxy-dodecanoyl-ACP + NADP+ | cytoplasm | 1.1.1.100 | LBP_RS11055 or LBP_RS06255 | -
11-methyl-3-hydroxy-dodecanoyl-ACP hydro-lyase | 11-methyl-3-hydroxy-dodecanoyl-ACP => 11-methyl-trans-dodec-2-enoyl-ACP + H2O | cytoplasm | 4.2.1.59 | - | -
11-methyl-trans-dodec-2-enoyl-ACPNAD+ oxidoreductase (A-specific) | 11-methyl-trans-dodec-2-enoyl-ACP + H+ + NADH => 11-methyl-dodecanoyl-ACP + NAD+ | cytoplasm | 1.3.1.9 | LBP_RS06290 | -
11-methyl-dodecanoyl-ACPmalonyl-[acyl-carrier-protein] C-acyltransferase (decarboxylating) | 11-methyl-dodecanoyl-ACP + H+ + Malonyl-[acyl-carrier protein] => 13-methyl-3-oxo-tetra-decanoyl-ACP + acyl carrier protein + CO2 | cytoplasm | 2.3.1.41 | LBP_RS06260 and (LBP_RS02305 or LBP_RS06240) | -
13-methyl-3-oxo-tetra-decanoyl-ACPNADP+ oxidoreductase | 13-methyl-3-oxo-tetra-decanoyl-ACP + H+ + NADPH <=> 13-methyl-3-hydroxy-tetra-decanoyl-ACP + NADP+ | cytoplasm | 1.1.1.100 | LBP_RS11055 or LBP_RS06255 | -
13-methyl-3-hydroxy-tetra-decanoyl-ACP hydro-lyase | 13-methyl-3-hydroxy-tetra-decanoyl-ACP => 13-methyl-trans-tetra-dec-2-enoyl-ACP + H2O | cytoplasm | 4.2.1.59 | - | -
13-methyl-trans-tetra-dec-2-enoyl-ACPNAD+ oxidoreductase (A-specific) | 13-methyl-trans-tetra-dec-2-enoyl-ACP + H+ + NADH => 13-methyl-tetra-decanoyl-ACP + NAD+ | cytoplasm | 1.3.1.9 | LBP_RS06290 | -
13-methyl-tetra-decanoyl-ACPmalonyl-[acyl-carrier-protein] C-acyltransferase (decarboxylating) | 13-methyl-tetra-decanoyl-ACP + H+ + Malonyl-[acyl-carrier protein] => 15-methyl-3-oxo-hexa-decanoyl-ACP + acyl carrier protein + CO2 | cytoplasm | 2.3.1.41 | (LBP_RS02305 or LBP_RS06240) and LBP_RS06260 | -
15-methyl-3-oxo-hexa-decanoyl-ACPNADP+ oxidoreductase | 15-methyl-3-oxo-hexa-decanoyl-ACP + H+ + NADPH <=> 15-methyl-3-hydroxy-hexa-decanoyl-ACP + NADP+ | cytoplasm | 1.1.1.100 | LBP_RS11055 or LBP_RS06255 | -
15-methyl-3-hydroxy-hexa-decanoyl-ACP hydro-lyase | 15-methyl-3-hydroxy-hexa-decanoyl-ACP => 15-methyl-trans-hexa-dec-2-enoyl-ACP + H2O | cytoplasm | 4.2.1.59 | - | -
15-methyl-trans-hexa-dec-2-enoyl-ACPNAD+ oxidoreductase (A-specific) | 15-methyl-trans-hexa-dec-2-enoyl-ACP + H+ + NADH => 15-methyl-hexa-decanoyl-ACP + NAD+ | cytoplasm | 1.3.1.9 | LBP_RS06290 | -
4-methyl-3-oxo-hexanoyl-ACPmalonyl-[acyl-carrier-protein] C-acyltransferase (decarboxylating) | 2-methylbutanoyl-ACP,2-methylbutyryl-ACP + H+ + Malonyl-[acyl-carrier protein] => 4-methyl-3-oxo-hexanoyl-ACP + acyl carrier protein + CO2 | cytoplasm | 2.3.1.41 | (LBP_RS06240 or LBP_RS02305) and LBP_RS06260 | -
4-methyl-3-oxo-hexanoyl-ACPNADP+ oxidoreductase | 4-methyl-3-oxo-hexanoyl-ACP + H+ + NADPH <=> 4-methyl-3-hydroxy-hexanoyl-ACP + NADP+ | cytoplasm | 1.1.1.100 | LBP_RS06255 or LBP_RS11055 | -
4-methyl-3-hydroxy-hexanoyl-ACP hydro-lyase | 4-methyl-3-hydroxy-hexanoyl-ACP => 4-methyl-trans-hex-2-enoyl-ACP + H2O | cytoplasm | 4.2.1.59 | - | -
4-methyl-trans-hex-2-enoyl-ACPNAD+ oxidoreductase (A-specific) | 4-methyl-trans-hex-2-enoyl-ACP + H+ + NADH => 4-methyl-hexanoyl-ACP + NAD+ | cytoplasm | 1.3.1.9 | LBP_RS06290 | -
4-methyl-hexanoyl-ACPmalonyl-[acyl-carrier-protein] C-acyltransferase (decarboxylating) | 4-methyl-hexanoyl-ACP + H+ + Malonyl-[acyl-carrier protein] => 6-methyl-3-oxo-octanoyl-ACP + acyl carrier protein + CO2 | cytoplasm | 2.3.1.41 | LBP_RS06260 and (LBP_RS06240 or LBP_RS02305) | -
6-methyl-3-oxo-octanoyl-ACPNADP+ oxidoreductase | 6-methyl-3-oxo-octanoyl-ACP + H+ + NADPH <=> 6-methyl-3-hydroxy-octanoyl-ACP + NADP+ | cytoplasm | 1.1.1.100 | LBP_RS11055 or LBP_RS06255 | -
6-methyl-3-hydroxy-octanoyl-ACP hydro-lyase | 6-methyl-3-hydroxy-octanoyl-ACP => 6-methyl-trans-oct-2-enoyl-ACP + H2O | cytoplasm | 4.2.1.59 | - | -
6-methyl-trans-oct-2-enoyl-ACPNAD+ oxidoreductase (A-specific) | 6-methyl-trans-oct-2-enoyl-ACP + H+ + NADH => 6-methyl-octanoyl-ACP + NAD+ | cytoplasm | 1.3.1.9 | LBP_RS06290 | -
6-methyl-octanoyl-ACPmalonyl-[acyl-carrier-protein] C-acyltransferase (decarboxylating) | 6-methyl-octanoyl-ACP + H+ + Malonyl-[acyl-carrier protein] => 8-methyl-3-oxo-decanoyl-ACP + acyl carrier protein + CO2 | cytoplasm | 2.3.1.41 | (LBP_RS02305 or LBP_RS06240) and LBP_RS06260 | -
8-methyl-3-oxo-decanoyl-ACPNADP+ oxidoreductase | 8-methyl-3-oxo-decanoyl-ACP + H+ + NADPH <=> 8-methyl-3-hydroxy-decanoyl-ACP + NADP+ | cytoplasm | 1.1.1.100 | LBP_RS11055 or LBP_RS06255 | -
8-methyl-3-hydroxy-decanoyl-ACP hydro-lyase | 8-methyl-3-hydroxy-decanoyl-ACP => 8-methyl-trans-dec-2-enoyl-ACP + H2O | cytoplasm | 4.2.1.59 | - | -
8-methyl-trans-dec-2-enoyl-ACPNAD+ oxidoreductase (A-specific) | 8-methyl-trans-dec-2-enoyl-ACP + H+ + NADH => 8-methyl-decanoyl-ACP + NAD+ | cytoplasm | 1.3.1.9 | LBP_RS06290 | -
8-methyl-decanoyl-ACPmalonyl-[acyl-carrier-protein] C-acyltransferase (decarboxylating) | 8-methyl-decanoyl-ACP + H+ + Malonyl-[acyl-carrier protein] => 10-methyl-3-oxo-dodecanoyl-ACP + acyl carrier protein + CO2 | cytoplasm | 2.3.1.41 | LBP_RS06260 and (LBP_RS06240 or LBP_RS02305) | -
10-methyl-3-oxo-dodecanoyl-ACPNADP+ oxidoreductase | 10-methyl-3-oxo-dodecanoyl-ACP + H+ + NADPH <=> 10-methyl-3-hydroxy-dodecanoyl-ACP + NADP+ | cytoplasm | 1.1.1.100 | LBP_RS11055 or LBP_RS06255 | -
10-methyl-3-hydroxy-dodecanoyl-ACP hydro-lyase | 10-methyl-3-hydroxy-dodecanoyl-ACP => 10-methyl-trans-dodec-2-enoyl-ACP + H2O | cytoplasm | 4.2.1.59 | - | -
10-methyl-trans-dodec-2-enoyl-ACPNAD+ oxidoreductase (A-specific) | 10-methyl-trans-dodec-2-enoyl-ACP + H+ + NADH => 10-methyl-dodecanoyl-ACP + NAD+ | cytoplasm | 1.3.1.9 | LBP_RS06290 | -
10-methyl-dodecanoyl-ACPmalonyl-[acyl-carrier-protein] C-acyltransferase (decarboxylating) | 10-methyl-dodecanoyl-ACP + H+ + Malonyl-[acyl-carrier protein] => 12-methyl-3-oxo-tetra-decanoyl-ACP + acyl carrier protein + CO2 | cytoplasm | 2.3.1.41 | LBP_RS06260 and (LBP_RS06240 or LBP_RS02305) | -
12-methyl-3-oxo-tetra-decanoyl-ACPNADP+ oxidoreductase | 12-methyl-3-oxo-tetra-decanoyl-ACP + H+ + NADPH <=> 12-methyl-3-hydroxy-tetra-decanoyl-ACP + NADP+ | cytoplasm | 1.1.1.100 | LBP_RS11055 or LBP_RS06255 | -
12-methyl-3-hydroxy-tetra-decanoyl-ACP hydro-lyase | 12-methyl-3-hydroxy-tetra-decanoyl-ACP => 12-methyl-trans-tetra-dec-2-enoyl-ACP + H2O | cytoplasm | 4.2.1.59 | - | -
12-methyl-trans-tetra-dec-2-enoyl-ACPNAD+ oxidoreductase (A-specific) | 12-methyl-trans-tetra-dec-2-enoyl-ACP + H+ + NADH => 12-methyl-tetra-decanoyl-ACP + NAD+ | cytoplasm | 1.3.1.9 | LBP_RS06290 | -
12-methyl-tetra-decanoyl-ACPmalonyl-[acyl-carrier-protein] C-acyltransferase (decarboxylating) | 12-methyl-tetra-decanoyl-ACP + H+ + Malonyl-[acyl-carrier protein] => 14-methyl-3-oxo-hexa-decanoyl-ACP + acyl carrier protein + CO2 | cytoplasm | 2.3.1.41 | LBP_RS06260 and (LBP_RS02305 or LBP_RS06240) | -
14-methyl-3-oxo-hexa-decanoyl-ACPNADP+ oxidoreductase | 14-methyl-3-oxo-hexa-decanoyl-ACP + H+ + NADPH <=> 14-methyl-3-hydroxy-hexa-decanoyl-ACP + NADP+ | cytoplasm | 1.1.1.100 | LBP_RS11055 or LBP_RS06255 | -
14-methyl-3-hydroxy-hexa-decanoyl-ACP hydro-lyase | 14-methyl-3-hydroxy-hexa-decanoyl-ACP => 14-methyl-trans-hexa-dec-2-enoyl-ACP + H2O | cytoplasm | 4.2.1.59 | - | -
14-methyl-trans-hexa-dec-2-enoyl-ACPNAD+ oxidoreductase (A-specific) | 14-methyl-trans-hexa-dec-2-enoyl-ACP + H+ + NADH => 14-methyl-hexa-decanoyl-ACP + NAD+ | cytoplasm | 1.3.1.9 | LBP_RS06290 | -
enoyl-[acyl-carrier-protein] reductase (NADH) (n-C10:0) | H+ + NADH + trans-Dec-2-enoyl-[acyl-carrier protein] => Decanoyl-ACP (n-C10:0ACP) + NAD+ | cytoplasm | 1.3.1.9 | LBP_RS06290 | -
3-oxoacyl-[acyl-carrier-protein] synthase (n-C12:0) | Decanoyl-ACP (n-C10:0ACP) + H+ + Malonyl-[acyl-carrier protein] => 3-Oxododecanoyl-[acyl-carrier protein] + acyl carrier protein + CO2 | cytoplasm | 2.3.1.41 | (LBP_RS06240 or LBP_RS02305) and LBP_RS06260 | -
3-oxoacyl-[acyl-carrier-protein] reductase (n-C12:0) | 3-Oxododecanoyl-[acyl-carrier protein] + H+ + NADPH <=> (R)-3-Hydroxydodecanoyl-[acyl-carrier protein] + NADP+ | cytoplasm | 1.1.1.100 | LBP_RS06255 or LBP_RS11055 | -
10-methyl-trans-undec-2-enoyl-ACPNAD+ oxidoreductase (A-specific) | 10-methyl-trans-undec-2-enoyl-ACP + H+ + NADH => 10-methyl-undecanoyl-ACP + NAD+ | cytoplasm | 1.3.1.9 | LBP_RS06290 | -
10-methyl-undecanoyl-ACPmalonyl-[acyl-carrier-protein] C-acyltransferase (decarboxylating) | 10-methyl-undecanoyl-ACP + H+ + Malonyl-[acyl-carrier protein] => 12-methyl-3-oxo-tridecanoyl-ACP + acyl carrier protein + CO2 | cytoplasm | 2.3.1.41 | LBP_RS06260 and (LBP_RS02305 or LBP_RS06240) | -
12-methyl-3-oxo-tridecanoyl-ACPNADP+ oxidoreductase | 12-methyl-3-oxo-tridecanoyl-ACP + H+ + NADPH <=> 12-methyl-3-hydroxy-tridecanoyl-ACP + NADP+ | cytoplasm | 1.1.1.100 | LBP_RS11055 or LBP_RS06255 | -
enoyl-[acyl-carrier-protein] reductase (NADH) (n-C12:0) | H+ + NADH + trans-Dodec-2-enoyl-[acyl-carrier protein] => Dodecanoyl-ACP (n-C12:0ACP) + NAD+ | cytoplasm | 1.3.1.9 | LBP_RS06290 | -
3-oxoacyl-[acyl-carrier-protein] synthase (n-C14:0) | Dodecanoyl-ACP (n-C12:0ACP) + H+ + Malonyl-[acyl-carrier protein] => 3-Oxotetradecanoyl-[acyl-carrier protein] + acyl carrier protein + CO2 | cytoplasm | 2.3.1.41 | (LBP_RS06240 or LBP_RS02305) and LBP_RS06260 | -
3-oxoacyl-[acyl-carrier-protein] reductase (n-C14:0) | 3-Oxotetradecanoyl-[acyl-carrier protein] + H+ + NADPH <=> (R)-3-Hydroxytetradecanoyl-[acyl-carrier protein] + NADP+ | cytoplasm | 1.1.1.100 | LBP_RS06255 or LBP_RS11055 | -
12-methyl-trans-tridec-2-enoyl-ACPNAD+ oxidoreductase (A-specific) | 12-methyl-trans-tridec-2-enoyl-ACP + H+ + NADH => 12-methyl-tridecanoyl-ACP + NAD+ | cytoplasm | 1.3.1.9 | LBP_RS06290 | -
12-methyl-tridecanoyl-ACPmalonyl-[acyl-carrier-protein] C-acyltransferase (decarboxylating) | 12-methyl-tridecanoyl-ACP + H+ + Malonyl-[acyl-carrier protein] => 14-methyl-3-oxo-pentadecanoyl-ACP + acyl carrier protein + CO2 | cytoplasm | 2.3.1.41 | (LBP_RS06240 or LBP_RS02305) and LBP_RS06260 | -
14-methyl-3-oxo-pentadecanoyl-ACPNADP+ oxidoreductase | 14-methyl-3-oxo-pentadecanoyl-ACP + H+ + NADPH <=> 14-methyl-3-hydroxy-pentadecanoyl-ACP + NADP+ | cytoplasm | 1.1.1.100 | LBP_RS06255 or LBP_RS11055 | -
enoyl-[acyl-carrier-protein] reductase (NADH) (n-C14:0) | H+ + NADH + trans-Tetradec-2-enoyl-[acyl-carrier protein] => Myristoyl-ACP (n-C14:0ACP) + NAD+ | cytoplasm | 1.3.1.9 | LBP_RS06290 | -
3-oxoacyl-[acyl-carrier-protein] synthase (n-C16:0) | H+ + Malonyl-[acyl-carrier protein] + Myristoyl-ACP (n-C14:0ACP) => 3-Oxohexadecanoyl-[acyl-carrier protein] + acyl carrier protein + CO2 | cytoplasm | 2.3.1.41 | LBP_RS06260 and (LBP_RS02305 or LBP_RS06240) | -
3-oxoacyl-[acyl-carrier-protein] reductase (n-C16:0) | 3-Oxohexadecanoyl-[acyl-carrier protein] + H+ + NADPH <=> R-3-hydroxypalmitoyl-[acyl-carrier protein] + NADP+ | cytoplasm | 1.1.1.100 | LBP_RS06255 or LBP_RS11055 | -
14-methyl-trans-pentadec-2-enoyl-ACPNAD+ oxidoreductase (A-specific) | 14-methyl-trans-pentadec-2-enoyl-ACP + H+ + NADH => 14-methyl-pentadecanoyl-ACP + NAD+ | cytoplasm | 1.3.1.9 | LBP_RS06290 | -
enoyl-[acyl-carrier-protein] reductase (NADH) (n-C16:0) | H+ + NADH + trans-Hexadec-2-enoyl-[acyl-carrier protein] => NAD+ + Palmitoyl-ACP (n-C16:0ACP) | cytoplasm | 1.3.1.9 | LBP_RS06290 | -
3-oxoacyl-[acyl-carrier-protein] synthase (n-C18:0) | H+ + Malonyl-[acyl-carrier protein] + Palmitoyl-ACP (n-C16:0ACP) => 3-Oxooctadecanoyl-[acyl-carrier protein] + acyl carrier protein + CO2 | cytoplasm | 2.3.1.41 | (LBP_RS06240 or LBP_RS02305) and LBP_RS06260 | -
3-oxoacyl-[acyl-carrier-protein] reductase (n-C18:0) | 3-Oxooctadecanoyl-[acyl-carrier protein] + H+ + NADPH <=> (R)-3-Hydroxyoctadecanoyl-[acyl-carrier protein] + NADP+ | cytoplasm | 1.1.1.100 | LBP_RS11055 or LBP_RS06255 | -
enoyl-[acyl-carrier-protein] reductase (NADH) (n-C18:0) | H+ + NADH + trans-octadec-2-enoyl-[acyl-carrier protein] => NAD+ + Octadecanoyl-ACP (n-C18:0ACP) | cytoplasm | 1.3.1.9 | LBP_RS06290 | -
enoyl-[acyl-carrier-protein] reductase (NADH) (n-C4:0) | But-2-enoyl-[acyl-carrier protein] + H+ + NADH => Butyryl-ACP (n-C4:0ACP) + NAD+ | cytoplasm | 1.3.1.9 | LBP_RS06290 | -
3-oxoacyl-[acyl-carrier-protein] synthase (n-C6:0) | Butyryl-ACP (n-C4:0ACP) + H+ + Malonyl-[acyl-carrier protein] => 3-Oxohexanoyl-[acyl-carrier protein] + acyl carrier protein + CO2 | cytoplasm | 2.3.1.41 | LBP_RS06260 and (LBP_RS06240 or LBP_RS02305) | -
3-oxoacyl-[acyl-carrier-protein] reductase (n-C6:0) | 3-Oxohexanoyl-[acyl-carrier protein] + H+ + NADPH <=> (R)-3-Hydroxyhexanoyl-[acyl-carrier protein] + NADP+ | cytoplasm | 1.1.1.100 | LBP_RS11055 or LBP_RS06255 | -
4-methyl-trans-pent-2-enoyl-ACPNAD+ oxidoreductase (A-specific) | 4-methyl-trans-pent-2-enoyl-ACP + H+ + NADH => 4-methyl-pentanoyl-ACP + NAD+ | cytoplasm | 1.3.1.9 | LBP_RS06290 | -
4-methyl-pentanoyl-ACPmalonyl-[acyl-carrier-protein] C-acyltransferase (decarboxylating) | 4-methyl-pentanoyl-ACP + H+ + Malonyl-[acyl-carrier protein] => 6-methyl-3-oxo-heptanoyl-ACP + acyl carrier protein + CO2 | cytoplasm | 2.3.1.41 | LBP_RS06260 and (LBP_RS06240 or LBP_RS02305) | -
6-methyl-3-oxo-heptanoyl-ACPNADP+ oxidoreductase | 6-methyl-3-oxo-heptanoyl-ACP + H+ + NADPH <=> 6-methyl-3-hydroxy-heptanoyl-ACP + NADP+ | cytoplasm | 1.1.1.100 | LBP_RS06255 or LBP_RS11055 | -
enoyl-[acyl-carrier-protein] reductase (NADH) (n-C6:0) | H+ + NADH + trans-Hex-2-enoyl-[acyl-carrier protein] => Hexanoyl-ACP (n-C6:0ACP) + NAD+ | cytoplasm | 1.3.1.9 | LBP_RS06290 | -
3-oxoacyl-[acyl-carrier-protein] synthase (n-C8:0) | H+ + Hexanoyl-ACP (n-C6:0ACP) + Malonyl-[acyl-carrier protein] => 3-Oxooctanoyl-[acyl-carrier protein] + acyl carrier protein + CO2 | cytoplasm | 2.3.1.41 | LBP_RS06260 and (LBP_RS02305 or LBP_RS06240) | -
3-oxoacyl-[acyl-carrier-protein] reductase (n-C8:0) | 3-Oxooctanoyl-[acyl-carrier protein] + H+ + NADPH <=> (R)-3-Hydroxyoctanoyl-[acyl-carrier protein] + NADP+ | cytoplasm | 1.1.1.100 | LBP_RS11055 or LBP_RS06255 | -
6-methyl-trans-hept-2-enoyl-ACPNAD+ oxidoreductase (A-specific) | 6-methyl-trans-hept-2-enoyl-ACP + H+ + NADH => 6-methyl-heptanoyl-ACP + NAD+ | cytoplasm | 1.3.1.9 | LBP_RS06290 | -
6-methyl-heptanoyl-ACPmalonyl-[acyl-carrier-protein] C-acyltransferase (decarboxylating) | 6-methyl-heptanoyl-ACP + H+ + Malonyl-[acyl-carrier protein] => 8-methyl-3-oxo-nonanoyl-ACP + acyl carrier protein + CO2 | cytoplasm | 2.3.1.41 | (LBP_RS02305 or LBP_RS06240) and LBP_RS06260 | -
8-methyl-3-oxo-nonanoyl-ACPNADP+ oxidoreductase | 8-methyl-3-oxo-nonanoyl-ACP + H+ + NADPH <=> 8-methyl-3-hydroxy-nonanoyl-ACP + NADP+ | cytoplasm | 1.1.1.100 | LBP_RS06255 or LBP_RS11055 | -
enoyl-[acyl-carrier-protein] reductase (NADH) (n-C8:0) | H+ + NADH + trans-Oct-2-enoyl-[acyl-carrier protein] => NAD+ + Octanoyl-ACP (n-C8:0ACP) | cytoplasm | 1.3.1.9 | LBP_RS06290 | -
3-oxoacyl-[acyl-carrier-protein] synthase (n-C10:0) | H+ + Malonyl-[acyl-carrier protein] + Octanoyl-ACP (n-C8:0ACP) => 3-Oxodecanoyl-[acyl-carrier protein] + acyl carrier protein + CO2 | cytoplasm | 2.3.1.41 | LBP_RS06260 and (LBP_RS02305 or LBP_RS06240) | -
3-oxoacyl-[acyl-carrier-protein] reductase (n-C10:0) | 3-Oxodecanoyl-[acyl-carrier protein] + H+ + NADPH <=> (R)-3-Hydroxydecanoyl-[acyl-carrier protein] + NADP+ | cytoplasm | 1.1.1.100 | LBP_RS11055 or LBP_RS06255 | -
8-methyl-trans-non-2-enoyl-ACPNAD+ oxidoreductase (A-specific) | 8-methyl-trans-non-2-enoyl-ACP + H+ + NADH => 8-methyl-nonanoyl-ACP + NAD+ | cytoplasm | 1.3.1.9 | LBP_RS06290 | -
8-methyl-nonanoyl-ACPmalonyl-[acyl-carrier-protein] C-acyltransferase (decarboxylating) | 8-methyl-nonanoyl-ACP + H+ + Malonyl-[acyl-carrier protein] => 10-methyl-3-oxo-undecanoyl-ACP + acyl carrier protein + CO2 | cytoplasm | 2.3.1.41 | (LBP_RS02305 or LBP_RS06240) and LBP_RS06260 | -
10-methyl-3-oxo-undecanoyl-ACPNADP+ oxidoreductase | 10-methyl-3-oxo-undecanoyl-ACP + H+ + NADPH <=> 10-methyl-3-hydroxy-undecanoyl-ACP + NADP+ | cytoplasm | 1.1.1.100 | LBP_RS11055 or LBP_RS06255 | -
beta-ketoacyl-ACP synthase | Acetyl-ACP + H+ + Malonyl-[acyl-carrier protein] => acyl carrier protein + Acetoacetyl-ACP + CO2 | cytoplasm | 2.3.1.41 | (LBP_RS06240 or LBP_RS02305) and LBP_RS06260 | -
3-oxoacyl-[acyl-carrier-protein] reductase (n-C4:0) | Acetoacetyl-ACP + H+ + NADPH <=> (3R)-3-Hydroxyacyl-[acyl-carrier protein] + NADP+ | cytoplasm | 1.1.1.100 | LBP_RS06255 or LBP_RS11055 | -
Fatty acid biosynthesis (n-C18:0) | Acetoacetyl-ACP + 23 H+ + 7 Malonyl-[acyl-carrier protein] + 16 NADPH => 7 acyl carrier protein + 7 CO2 + 8 H2O + 16 NADP+ + Octadecanoyl-ACP (n-C18:0ACP) | cytoplasm | - | - | -